Pentose phosphate pathway in Escherichia coli DEC12D
Subsystem of AGORA2 Escherichia coli DEC12D, a genome-scale metabolic model of Escherichia coli DEC12D, version 2.01. It holds 30 reactions and 38 genes.

- 5-Dehydro-D-gluconate + H+ + NADPH <=> D-gluconate + NADP+ in the cytosol. 5-dehydro-D-gluconate reductase (EC 1.1.1.69), no gene assigned. MetaNetX MNXR7181.
- D-gluconate => 2-Dehydro-3-deoxy-D-gluconate + H2O in the cytosol. Gluconate dehydratase (EC 4.2.1.39), encoded by WP_001273741.1. MetaNetX MNXR7637.
- ATP + D-gluconate => 6-Phospho-D-gluconate + ADP + H+ in the cytosol. gluconokinase (EC 2.7.1.12), encoded by (BC90_RS05830 or WP_000108330.1) or (BC90_RS05830 or WP_000108330.1). Rhea 19436; KEGG R01737; MetaNetX MNXR100390.
- 6-Phospho-D-gluconate => 2-Dehydro-3-deoxy-D-gluconate 6-phosphate + H2O in the cytosol. 6-phosphogluconate dehydratase (EC 4.2.1.12), encoded by 868194.3.2397_2.peg. MetaNetX MNXR1874.
- 2-Dehydro-3-deoxy-D-gluconate 6-phosphate => Glyceraldehyde 3-phosphate + Pyruvate in the cytosol. 2-dehydro-3-deoxy-phosphogluconate aldolase (EC 4.1.2.14), no gene assigned.
- 2-deoxy-D-ribose 5-phosphate(2-) <=> Acetaldehyde + Glyceraldehyde 3-phosphate in the cytosol. 2-Deoxy-D-ribose-5-phosphate acetaldehyde-lyase (EC 4.1.2.4), encoded by BC90_RS00145. MetaNetX MNXR50871.
- Glyceraldehyde 3-phosphate + Sedoheptulose 7-phosphate <=> D-Erythrose 4-phosphate + D-Fructose 6-phosphate in the cytosol. Transaldolase (EC 2.2.1.2), encoded by 868194.3.3231_41.peg or 868194.3.71_41.peg. KEGG R01827; MetaNetX MNXR104715.
- Sedoheptulose 1,7-bisphosphate <=> Dihydroxyacetone phosphate + D-Erythrose 4-phosphate in the cytosol. Sedoheptulose 1,7-bisphosphate D-glyceraldehyde-3-phosphate-lyase (EC 4.1.2.13), encoded by BC90_RS08355 or BC90_RS12820. MetaNetX MNXR2186.
- D-Erythrose 4-phosphate + D-xylulose 5-phosphate(2-) <=> D-Fructose 6-phosphate + Glyceraldehyde 3-phosphate in the cytosol. Transketolase (EC 2.2.1.1), encoded by 868194.3.3232_42.peg or 868194.3.3764_42.peg. KEGG R01830; MetaNetX MNXR104869.
- H+ + Thiamine diphosphate + D-xylulose 5-phosphate(2-) <=> alpha,beta-Dihydroxyethyl-ThDP + Glyceraldehyde 3-phosphate in the cytosol. D-xylulose-5-phosphate:thiamin diphosphate glycolaldehydetransferase, encoded by WP_000006815.1.
- alpha-D-Ribose 5-phosphate + D-xylulose 5-phosphate(2-) <=> Glyceraldehyde 3-phosphate + Sedoheptulose 7-phosphate in the cytosol. Transketolase (EC 2.2.1.1), encoded by 868194.3.3232_42.peg or 868194.3.3764_42.peg. MetaNetX MNXR104868.
- ATP + Sedoheptulose 7-phosphate => ADP + H+ + Sedoheptulose 1,7-bisphosphate in the cytosol. ATPSedoheptulose 7-phosphate 1-phosphotransferase (EC 2.7.1.11), encoded by BC90_RS03335. MetaNetX MNXR4174.
- 6-Phospho-D-gluconate + NADP+ => CO2 + NADPH + D-ribulose 5-phosphate(2-) in the cytosol. Phosphogluconate Dehydrogenase (EC 1.1.1.351, 1.1.1.44), encoded by 868194.3.2694_18.peg. Rhea 10119; KEGG R01528; MetaNetX MNXR100389.
- D-ribulose 5-phosphate(2-) <=> D-xylulose 5-phosphate(2-) in the cytosol. Ribulose 5-Phosphate 3-Epimerase (EC 5.1.3.1), encoded by BC90_RS06105 or WP_000816280.1. KEGG R01529; MetaNetX MNXR104083.
- alpha-D-Ribose 5-phosphate <=> D-ribulose 5-phosphate(2-) in the cytosol. Ribose-5-Phosphate Isomerase (EC 5.3.1.6), encoded by 868194.3.5080_40.peg. MetaNetX MNXR104084.
- ATP + 2-deoxy-D-ribose => 2-deoxy-D-ribose 5-phosphate(2-) + ADP + H+ in the cytosol. Deoxyribokinase (EC 2.7.1.15), encoded by WP_001300603.1 or BC90_RS04555 or WP_000621656.1. Rhea 30874; KEGG R02750; MetaNetX MNXR97781.
- 2-Deoxy-D-ribose 1-phosphate <=> 2-deoxy-D-ribose 5-phosphate(2-) in the cytosol. 2-Deoxy-D-Ribose 1-Phosphate 1, 5-Phosphomutase Ec:5.4.2.7, encoded by (WP_000090613.1 or WP_000816471.1 or BC90_RS00135) or BC90_RS01460. MetaNetX MNXR4396.
- D-Glucose 6-phosphate + NADP+ => 6-phospho-D-glucono-1,5-lactone + H+ + NADPH in the cytosol. glucose 6-phosphate dehydrogenase, encoded by BC90_RS14430 or WP_000301727.1.
- 6-phospho-D-glucono-1,5-lactone + H2O => 6-Phospho-D-gluconate + H+ in the cytosol. 6-Phosphogluconolactonase (EC 3.1.1.31), encoded by 868194.3.936_32.peg. Rhea 12559; KEGG R02035; MetaNetX MNXR102539.
- D-glucose [periplasm] + H2O [periplasm] + Ubiquinone-8 [cytosol] => D-gluconate [periplasm] + H+ [periplasm] + Ubiquinol-8 [cytosol]. Glucose dehydrogenase (ubiquinone-8 as acceptor), periplasmatic, no gene assigned.
- beta D-glucose + Menaquinone 8 <=> Gluconolactone + Menaquinol 8 in the cytosol. beta-D-Glucose:quinone 1-oxoreductase (menaquinone), encoded by 868194.3.187_17.peg.
- beta D-glucose + Ubiquinone-8 => Gluconolactone + Ubiquinol-8 in the cytosol. beta-D-Glucose:quinone 1-oxoreductase (ubiquinone), irreversible, encoded by 868194.3.187_17.peg.
- Sedoheptulose + ATP <=> Sedoheptulose 1-phosphate + ADP + H+ in the cytosol. ATP:Sedoheptulose 1-Phosphotransferase (EC 2.7.1.3), encoded by BC90_RS25015. KEGG R03819.
- 5-Dehydro-D-gluconate + H+ + NADH <=> L-Idonate + NAD+ in the cytosol. L-idonate 5-dehydrogenase (EC 1.1.1.264), no gene assigned. MetaNetX MNXR21918.
- alpha-D-Ribose 1-phosphate <=> alpha-D-Ribose 5-phosphate in the cytosol. Phosphopentomutase (EC 5.4.2.-, 5.4.2.2, 5.4.2.7), encoded by (WP_000090613.1 or WP_000816471.1 or BC90_RS00135) or (WP_000775799.1 or BC90_RS17020) or BC90_RS01460. MetaNetX MNXR103115.
- ATP + alpha-D-Ribose 5-phosphate <=> AMP + H+ + 5-Phospho-alpha-D-ribose 1-diphosphate in the cytosol. Phosphoribosylpyrophosphate Synthetase (EC 2.7.6.1), encoded by WP_001298109.1 or BC90_RS17585. MetaNetX MNXR103215.
- ATP + D-ribose => ADP + H+ + alpha-D-Ribose 5-phosphate in the cytosol. Ribokinase (EC 2.7.1.15), encoded by WP_001300603.1 or BC90_RS04555 or WP_000621656.1. MetaNetX MNXR103431.
- ATP + D-ribulose => ADP + H+ + D-ribulose 5-phosphate(2-) in the cytosol. D-Ribulokinase (EC 2.7.1.47), encoded by (WP_000951781.1 or BC90_RS24595) or (WP_001195605.1 or BC90_RS12785).
- ATP + L-Ribulose => ADP + H+ + L-Ribulose 5-phosphate in the cytosol. L-ribulokinase (L-ribulose) (EC 2.7.1.16), encoded by WP_000951781.1 or BC90_RS24595. MetaNetX MNXR5448.
- ATP + D-xylulose => ADP + H+ + D-xylulose 5-phosphate(2-) in the cytosol. Xylulokinase (EC 2.7.1.17), encoded by BC90_RS03590. KEGG R01639; MetaNetX MNXR105255.